Stanieria-Cyanosphaera (paromita98/RECONSTRUCTION-OF-GENOME-SCALE-METABOLIC-MODEL): pyruvate fermentation to acetate VIII
Organism: Stanieria cyanosphaera
6 reactions and 2 genes.

1. pyruvate:thiamin diphosphate acetaldehydetransferase (decarboxylating) (rxn00011_c0), EC 2.2.1.6, 4.1.3.18
   H+ + Pyruvate + TPP => CO2 + 2-Hydroxyethyl-ThPP  (cytosol)
   Genes: NC_019748_1_4818398_4820080 or NC_019748_1_751709_750123

2. rxn00544 (rxn00544_c0), EC 4.1.1.1
   TPP + Acetaldehyde <=> 2-Hydroxyethyl-ThPP  (cytosol)

3. pyruvate carboxy-lyase (acetaldehyde-forming) (rxn00168_c0), EC 4.1.1.1
   H+ + Pyruvate => CO2 + Acetaldehyde  (cytosol)

4. Acetaldehyde:NADP+ oxidoreductase (rxn00507_c0), EC 1.2.1.5
   H2O + NADP + Acetaldehyde => 2 H+ + NADPH + Acetate  (cytosol)

5. 6-Oxohexanoate:NADP oxidoreductase (rxn03455_c0), EC 1.2.1.63
   H2O + NADP + 6-Oxohexanoate <=> 2 H+ + NADPH + Adipate  (cytosol)

6. 4-Methyl-2-oxopentanoate decarboxylase (rxn13209_c0), EC 4.1.1.1
   H+ + 4MOP => CO2 + 3-Methylbutanal  (cytosol)

Genes: NC_019748_1_4818398_4820080, NC_019748_1_751709_750123